Phenylalanine, tyrosine and tryptophan biosynthesis in an organism or community that the file does not name
Subsystem of GCF_964251955.1 (pascalaldo/bigg_models_data), a genome-scale metabolic model of an organism or community that the file does not name. It holds 4 reactions and 4 genes.
The model file names no subsystems; reactions are grouped by the subsystem or pathway that their identifiers have in BiGG, VMH, KEGG or MetaCyc, so a group may be only a fragment of its pathway.

1. Anthranilate synthase 2, EC 4.1.3.27
   Chorismate + Ammonium -> Anthranilate + H2O + H+ + Pyruvate  (cytosol)
   Genes: CLOINNGCF_964251955_08320 and CLOINNGCF_964251955_08325

2. ARNO
   L-Arogenate + Nicotinamide adenine dinucleotide -> CO2 + H+ + Nicotinamide adenine dinucleotide - reduced + L-Tyrosine  (cytosol)
   Genes: CLOINNGCF_964251955_04105

3. L-Arogenate hydro-lyase, EC 4.2.1.51, 4.2.1.91
   L-Arogenate -> CO2 + H2O + L-Phenylalanine  (cytosol)
   Genes: CLOINNGCF_964251955_04130

4. C4HP
   3-(4-Hydroxyphenyl)pyruvate + H+ <-> 4-Hydroxyphenylacetaldehyde + CO2  (cytosol)

Genes: CLOINNGCF_964251955_08320, CLOINNGCF_964251955_08325, CLOINNGCF_964251955_04105, CLOINNGCF_964251955_04130